One subsystem of SRR9220106.asm1 (Gibbons-Lab/2021_microbiome_course_data), a genome-scale metabolic model of an organism or community that the file does not name: 5 reactions and 5 genes.
The model file names no subsystems; reactions are grouped by the subsystem or pathway that their identifiers have in BiGG, VMH, KEGG or MetaCyc, so a group may be only a fragment of its pathway.

1. Adenosine 5'-phosphosulfate reductase;, EC 1.8.4.10
   Adenosine 5'-phosphosulfate + Reduced thioredoxin => AMP + 2 H+ + Sulfite + Oxidized thioredoxin  (cytosol)
   Genes: k141_180_68 or k141_441_244 or k141_527_214

2. Adenosine 5  phosphosulfate reductase
   Adenosine 5'-phosphosulfate + Glutaredoxin (reduced) => AMP + Glutaredoxin (oxidized) + 2 H+ + Sulfite  (cytosol)
   Genes: k141_493_57

3. FMNH2 dependent monooxygenase  pentanesulfonate
   Reduced FMN + O2 + Pentanesulfonate => FMN C17H19N4O9P + H2O + H+ + Pentanal + Sulfite  (cytosol)
   Genes: k141_444_66

4. FMNH2 dependent monooxygenase
   Reduced FMN + O2 + Taurine => Aminoacetaldehyde + FMN C17H19N4O9P + H2O + H+ + Sulfite  (cytosol)
   Genes: k141_444_66

5. Aminoacetaldehyde oxidation
   Aminoacetaldehyde + H2O + NAD+ <=> Glycine + 2 H+ + NADH  (cytosol)

Genes: k141_180_68, k141_441_244, k141_527_214, k141_493_57, k141_444_66

Subsystem: Sulfur metabolism